Glycine and Serine Metabolism in Advenella mimigardefordensis DPN7
Subsystem of EMBL GEMs Advenella mimigardefordensis DPN7, a genome-scale metabolic model of Advenella mimigardefordensis DPN7. It holds 8 reactions and 14 genes.
The model file names no subsystems; reactions are grouped by the subsystem or pathway that their identifiers have in BiGG, VMH, KEGG or MetaCyc, so a group may be only a fragment of its pathway.

reaction | equation | compartment | EC | gene rule | PMID
DSERDHr: D-serine dehydrogenase | NADP+ + D-Serine ⇌ 2-Aminomalonate semialdehyde + H+ + NADPH | cytosol | - | WP_025372761.1 | -
LSERDHr: L-serine dehydrogenase | NADP+ + L-Serine ⇌ 2-Aminomalonate semialdehyde + H+ + NADPH | cytosol | 1.1.1.276 | WP_025372761.1 or WP_025373324.1 | -
PGCD: Phosphoglycerate dehydrogenase | 3-Phospho-D-glycerate + NAD+ → 3-Phosphohydroxypyruvate + H+ + NADH | cytosol | 1.1.1.95 | WP_025371848.1 or WP_025372690.1 or WP_025374520.1 or WP_025374804.1 | -
PSERT: Phosphoserine transaminase | 3-Phosphohydroxypyruvate + L-Glutamate → 2-Oxoglutarate + O-Phospho-L-serine | cytosol | 2.6.1.52 | WP_025373002.1 | -
PSP_L: Phosphoserine phosphatase (L-serine) | H2O + O-Phospho-L-serine → Phosphate + L-Serine | cytosol | 3.1.3.3 | WP_025373160.1 or WP_025374109.1 | -
GHMT2r: Glycine hydroxymethyltransferase, reversible | L-Serine + 5,6,7,8-Tetrahydrofolate ⇌ Glycine + H2O + 5,10-Methylenetetrahydrofolate | cytosol | 2.1.2.1 | WP_025373646.1 | -
SERD_L: L-serine deaminase | L-Serine → Ammonium + Pyruvate | cytosol | 4.3.1.19 | WP_025371267.1 or WP_025372013.1 or WP_025372934.1 | -
THRD: L-threonine dehydrogenase | NAD+ + L-Threonine → L-2-Amino-3-oxobutanoate + H+ + NADH | cytosol | 1.1.1.103 | WP_025371664.1 | -